Lactobacillus fermentum IFO 3956 (Tjmoutinho/Lactobacillus): genome-scale metabolic model of Limosilactobacillus fermentum IFO 3956
File 334390.5.xml in the GitHub repository Tjmoutinho/Lactobacillus.

The model has 1062 reactions, 1162 metabolites and 527 genes. Metabolites by compartment: cytosol 1083, extracellular 79.
The model file names no subsystems; reactions are grouped by the subsystem or pathway that their identifiers have in BiGG, VMH, KEGG or MetaCyc, so a group may be only a fragment of its pathway.

Subsystems (reactions, genes):
- Reactions with no subsystem: 283, 210
- Transport: 84, 57
- Exchange and demand reactions: 80, 0
- Purine metabolism: 48, 45
- Pyrimidine metabolism: 42, 42
- Arginine and proline metabolism: 26, 22
- Glycine, serine and threonine metabolism: 20, 26
- Glycolysis / Gluconeogenesis: 18, 30
- Fatty acid biosynthesis: 18, 4
- Porphyrin and chlorophyll metabolism: 17, 3
- Galactose metabolism: 15, 10
- Histidine metabolism: 15, 17
- Cysteine and methionine metabolism: 15, 15
- Pentose phosphate pathway: 15, 21
- Fatty acid elongation: 14, 3
- Alanine, aspartate and glutamate metabolism: 12, 17
- Pantothenate and CoA biosynthesis: 11, 7
- Pentose and glucuronate interconversions: 11, 15
- Folate biosynthesis: 10, 7
- Biosynthesis of unsaturated fatty acids: 10, 1
- Ubiquinone and other terpenoid-quinone biosynthesis: 10, 8
- Propanoate metabolism: 9, 10
- Glycerophospholipid metabolism: 9, 8
- One carbon pool by folate: 9, 6
- Terpenoid backbone biosynthesis: 9, 8
- Primary bile acid biosynthesis: 8, 5
- Riboflavin metabolism: 8, 7
- Thiamine metabolism: 8, 9
- Amino sugar and nucleotide sugar metabolism: 8, 7
- Nicotinate and nicotinamide metabolism: 8, 8
- Peptidoglycan biosynthesis: 7, 5
- Streptomycin biosynthesis: 7, 9
- Lysine biosynthesis: 7, 4
- Vitamin B6 metabolism: 7, 5
- Naphthalene degradation: 7, 6
- Starch and sucrose metabolism: 6, 4
- Anthocyanin biosynthesis: 6, 1
- Valine, leucine and isoleucine degradation: 6, 4
- Pyruvate metabolism: 6, 11
- Phenylalanine, tyrosine and tryptophan biosynthesis: 5, 4
- Valine, leucine and isoleucine biosynthesis: 5, 3
- Phenylalanine metabolism: 4, 5
- Glycerolipid metabolism: 4, 8
- Fructose and mannose metabolism: 4, 4
- Atrazine degradation: 4, 3
- Geraniol degradation: 4, 2
- Retinol metabolism: 4, 6
- Glyoxylate and dicarboxylate metabolism: 4, 3
- Glutathione metabolism: 3, 7
- Methane metabolism: 3, 4
- alpha-Linolenic acid metabolism: 3, 1
- Taurine and hypotaurine metabolism: 3, 3
- Fatty Acid Degradation: 3, 7
- Lysine degradation: 3, 2
- Butanoate metabolism: 3, 2
- superpathway of chorismate metabolism: 3, 1
- Drug metabolism - cytochrome P450: 3, 5
- Carbon fixation in photosynthetic organisms: 3, 4
- Tryptophan metabolism: 3, 2
- D-Glutamine and D-glutamate metabolism: 3, 3
- Sphingolipid metabolism: 2, 1
- Benzoate degradation: 2, 2
- Limonene and pinene degradation: 2, 1
- Citrate cycle (TCA cycle): 2, 1
- Ascorbate and aldarate metabolism: 2, 3
- Inositol phosphate metabolism: 2, 1
- Steroid biosynthesis: 2, 1
- Ether lipid metabolism: 2, 1
- Polycyclic aromatic hydrocarbon degradation: 2, 1
- Chloroalkane and chloroalkene degradation: 2, 5
- D-Alanine metabolism: 2, 2
- Carotenoid biosynthesis: 2, 3
- Glycosphingolipid biosynthesis - ganglio series: 2, 2
- Zeatin biosynthesis: 2, 1
- Drug metabolism - other enzymes: 2, 2
- S-adenosyl-L-methionine cycle I: 1, 1
- superpathway of purines degradation in plants: 1, 1
- homospermidine biosynthesis: 1, 1
- (aminomethyl)phosphonate degradation: 1, 1
- Tropane, piperidine and pyridine alkaloid biosynthesis: 1, 1
- Phosphonate and phosphinate metabolism: 1, 1
- 2-deoxy-D-glucose 6-phosphate degradation: 1, 1
- pyruvate fermentation to opines: 1, 1
- L-proline biosynthesis II (from arginine): 1, 1
- fructan biosynthesis: 1, 2
- glycerol degradation I: 1, 1
- citrate lyase activation: 1, 1
- Clavulanic acid biosynthesis: 1, 2
- Aminobenzoate degradation: 1, 1
- acetyl-CoA fermentation to butanoate II: 1, 1
- Synthesis and degradation of ketone bodies: 1, 1
- 1,3-propanediol biosynthesis (engineered): 1, 1
- Lipoic acid metabolism: 1, 3
- succinoglycan biosynthesis: 1, 1
- Flavone and flavonol biosynthesis: 1, 1
- rubber biosynthesis: 1, 1
- beta-Alanine metabolism: 1, 1
- Nitrogen metabolism: 1, 2
- sophoraflavanone G biosynthesis: 1, 1
- heterolactic fermentation: 1, 1
- ATP biosynthesis: 1, 5
- Lipopolysaccharide biosynthesis: 1, 1
- superpathway of methylglyoxal degradation: 1, 4
- aerobic respiration I (cytochrome c): 1, 1
- dibenzothiophene desulfurization: 1, 1
- lactose degradation II: 1, 1
- Toluene degradation: 1, 1
- Cyanoamino acid metabolism: 1, 1
- Metabolism of xenobiotics by cytochrome P450: 1, 5
- L-methionine salvage from L-homocysteine: 1, 1
- L-lysine biosynthesis V: 1, 1
- Sesquiterpenoid and triterpenoid biosynthesis: 1, 1
- Styrene degradation: 1, 1
- C5-Branched dibasic acid metabolism: 1, 1
- Tyrosine metabolism: 1, 5
- sedoheptulose bisphosphate bypass: 1, 2
- Polyketide sugar unit biosynthesis: 1, 1
- pentose phosphate pathway (oxidative branch) I: 1, 1
- 2'-deoxymugineic acid phytosiderophore biosynthesis: 1, 1
- Sulfur metabolism: 1, 0
- enterobacterial common antigen biosynthesis: 1, 0
- L-leucine degradation I: 1, 0
- poly(ribitol phosphate) wall teichoic acid biosynthesis I (B. subtilis): 1, 0
- L-isoleucine degradation I: 1, 0

Biomass reaction GramPositiveBiomass auto biomass: 41.2914 ATP + 0.00793966 NAD + 0.00793966 NADP + 0.00793966 CoA + 0.00793966 FAD + 0.00793966 Pyridoxal phosphate + 0.00793966 S-Adenosyl-L-methionine + 0.261005 L-Glutamate + 0.00793966 Heme + 0.00793966 Mn2+ + 0.409331 Glycine + 0.00793966 Zn2+ + 0.267561 L-Alanine + 0.0424026 GTP + 0.323695 L-Lysine + 0.148326 L-Aspartate + 0.00793966 GSH + 0.00793966 Sulfate + 0.193398 L-Arginine + 0.0261242 CTP + 0.261005 L-Glutamine + 0.216753 L-Serine + 0.00793966 TPP + 0.00793966 Cu2+ + 0.113498 L-Methionine + 0.0282247 UTP + 0.00793966 Ca2+ + 0.0544956 L-Tryptophan + 0.176189 L-Phenylalanine + 41.257 H+ + 0.11104 L-Tyrosine + 0.056954 L-Cysteine + 0.00793966 Tetrahydrofolate + 0.00793966 Cl- + 0.34746 L-Leucine + 0.0130334 dATP + 0.00793966 Putrescine + 0.0819482 L-Histidine + 0.161028 L-Proline + 0.148326 L-Asparagine + 0.00793966 Co2+ + 0.307716 L-Valine + 0.186842 L-Threonine + 0.00793966 Calomide + 0.00793966 10-Formyltetrahydrofolate + 0.00793966 K+ + 0.00793966 Riboflavin + 0.0138396 dGTP + 0.00793966 Mg + 0.00793966 Spermidine + 0.270429 L-Isoleucine + 0.00793966 5-Methyltetrahydrofolate + 0.0138396 dCTP + 0.0130334 TTP + 0.00793966 Siroheme + 0.00180606 Bactoprenyl diphosphate + 0.00793966 Fe2+ + 0.00793966 fe3 + 0.00180606 tcam + 0.00793966 ACP + 0.00793966 2-Demethylmenaquinone 8 + 0.00793966 Menaquinone 8 + 0.00858713 phosphatidylethanolamine dioctadecanoyl + 0.00858713 Phosphatidylglycerol dioctadecanoyl + 0.00793966 Ubiquinone-8 + 0.00180606 Peptidoglycan polymer (n subunits) + 0.00180606 glycerol teichoic acid (n=45), linked, unsubstituted + 0.00180606 glycerol teichoic acid (n=45), linked, D-ala substituted + 0.00180606 glycerol teichoic acid (n=45), linked, glucose substituted + 0.00858713 Diisoheptadecanoylphosphatidylethanolamine + 0.00858713 Dianteisoheptadecanoylphosphatidylethanolamine + 0.00858713 Diisoheptadecanoylphosphatidylglycerol + 0.00858713 Dianteisoheptadecanoylphosphatidylglycerol + 0.00180606 Stearoyllipoteichoic acid (n=24), linked, unsubstituted + 0.00180606 Isoheptadecanoyllipoteichoic acid (n=24), linked, unsubstituted + 0.00180606 Anteisoheptadecanoyllipoteichoic acid (n=24), linked, unsubstituted + 0.00180606 Stearoyllipoteichoic acid (n=24), linked, glucose substituted + 0.00180606 Isoheptadecanoyllipoteichoic acid (n=24), linked, glucose substituted + 0.00180606 Anteisoheptadecanoyllipoteichoic acid (n=24), linked, glucose substituted + 0.00180606 Stearoyllipoteichoic acid (n=24), linked, N-acetyl-D-glucosamine + 0.00180606 Isoheptadecanoyllipoteichoic acid (n=24), linked, N-acetyl-D-glucosamine + 0.00180606 Anteisoheptadecanoyllipoteichoic acid (n=24), linked, N-acetyl-D-glucosamine + 0.00180606 Stearoyllipoteichoic acid (n=24), linked, D-alanine substituted + 0.00180606 Isoheptadecanoyllipoteichoic acid (n=24), linked, D-alanine substituted + 0.00180606 Anteisoheptadecanoyllipoteichoic acid (n=24), linked, D-alanine substituted + 0.00858713 Stearoylcardiolipin (B. subtilis) + 0.00858713 Isoheptadecanoylcardiolipin (B. subtilis) + 0.00858713 Anteisoheptadecanoylcardiolipin (B. subtilis) + Protein biosynthesis + DNA replication + RNA transcription => 45.354 H2O + 41.257 ADP + 41.2491 Phosphate + 0.184892 PPi + 0.00793966 Dimethylbenzimidazole + 0.00793966 Cobinamide + Biomass + 0.00793966 apo-ACP + 0.00722423 Peptidoglycan polymer (n-1 subunits)